One subsystem of Eggerthella_lenta_ATCC_25559 (turnbaughlab/2022_Elenta_metabolicReconstructions), a genome-scale metabolic model of Eggerthella lenta: 7 reactions and 14 genes.

- D-Erythrose 4-phosphate + Water + Nicotinamide adenine dinucleotide <-> 4-Phospho-D-erythronate + 2 proton + Nicotinamide adenine dinucleotide - reduced in the cytosol. Erythrose 4-phosphate dehydrogenase (EC 1.2.1.72), encoded by Eggerthella_lenta_ATCC25559.CDS.22_CDS or Eggerthella_lenta_ATCC25559.CDS.22.
- Glyceraldehyde 3-phosphate + L-glutamine + D-ribulose 5-phosphate(2-) -> L-glutamate + 3 Water + proton + hydrogenphosphate + Pyridoxal 5-phosphate in the cytosol. Pyridoxine biosynthesis glutamine amidotransferase, encoded by (Eggerthella_lenta_ATCC25559.CDS.2636 or Eggerthella_lenta_ATCC25559.CDS.2636_CDS) or (Eggerthella_lenta_ATCC25559.CDS.2637 or Eggerthella_lenta_ATCC25559.CDS.2637_CDS).
- L-glutamate + 2-Oxo-3-hydroxy-4-phosphobutanoate <-> 2-Oxoglutarate + O-Phospho-4-hydroxy-L-threonine in the cytosol. O-Phospho-4-hydroxy-L-threonine:2-oxoglutarate aminotransferase (EC 2.6.1.52), encoded by Eggerthella_lenta_ATCC25559.CDS.363_CDS or Eggerthella_lenta_ATCC25559.CDS.363.
- Water + O-Phospho-4-hydroxy-L-threonine -> 4-Hydroxy-L-threonine + hydrogenphosphate in the cytosol. 4-Hydroxy-L-threonine synthase (EC 4.2.3, 4.2.3.1), encoded by Eggerthella_lenta_ATCC25559.CDS.2017 or Eggerthella_lenta_ATCC25559.CDS.2017_CDS.
- ATP + Pyridoxamine -> ADP + proton + Pyridoxamine 5-phosphate in the cytosol. Pyridoxamine Kinase (EC 2.7.1.35), encoded by (Eggerthella_lenta_ATCC25559.CDS.1228_CDS or Eggerthella_lenta_ATCC25559.CDS.1228) or (Eggerthella_lenta_ATCC25559.CDS.495_CDS or Eggerthella_lenta_ATCC25559.CDS.495).
- ATP + Pyridoxal -> ADP + proton + Pyridoxal 5-phosphate in the cytosol. Pyridoxal Kinase (EC 2.7.1.35), encoded by (Eggerthella_lenta_ATCC25559.CDS.1228 or Eggerthella_lenta_ATCC25559.CDS.1228_CDS) or (Eggerthella_lenta_ATCC25559.CDS.495 or Eggerthella_lenta_ATCC25559.CDS.495_CDS).
- ATP + Pyridoxine -> ADP + proton + Pyridoxine 5-phosphate in the cytosol. Pyridoxine Kinase (EC 2.7.1.35), encoded by (Eggerthella_lenta_ATCC25559.CDS.1228_CDS or Eggerthella_lenta_ATCC25559.CDS.1228) or (Eggerthella_lenta_ATCC25559.CDS.495 or Eggerthella_lenta_ATCC25559.CDS.495_CDS).

Subsystem: Vitamin B6 metabolism